Biosynthesis of cofactors - Pseudactinotalea sp. HY158
KEGG pathway psei01240
Organism: Pseudactinotalea sp. HY158 (Prokaryotes > Bacteria > Actinomycetota > Pseudactinotalea)
The steps and any description are KEGG's general ones. This genome's genes are matched to them by orthology.
Class: Pathway map

[Pyrimidine ribonucleotide biosynthesis, UMP => UDP/UTP,CDP/CTP (module M00052, complete in this genome)]
(1) UMP <=> UDP. ATP + UMP <=> ADP + UDP (R00158, EC 2.7.4.22). Catalysed by uridylate kinase: GCE65_10540.
(2) UDP <=> UTP. ATP + UDP <=> ADP + UTP (R00156, EC 2.7.4.6). Catalysed by nucleoside-diphosphate kinase: GCE65_10675.
(3) UTP => CTP. ATP + UTP + Ammonia <=> ADP + Orthophosphate + CTP (R00571, EC 6.3.4.2). Catalysed by CTP synthase: GCE65_05900. Alternatively: ATP + UTP + L-Glutamine + H2O <=> ADP + Orthophosphate + CTP + L-Glutamate (R00573, EC 6.3.4.2). Catalysed by CTP synthase: GCE65_05900.
(4) CTP <=> CDP. ATP + CDP <=> ADP + CTP (R00570, EC 2.7.4.6). Catalysed by nucleoside-diphosphate kinase: GCE65_10675.

[Coenzyme A biosynthesis, pantothenate => CoA (module M00120, complete in this genome)]
(1) Pantothenate => D-4'-Phosphopantothenate. ATP + Pantothenate <=> ADP + D-4'-Phosphopantothenate (R03018, EC 2.7.1.33). Catalysed by type I pantothenate kinase: GCE65_13520.
(2) D-4'-Phosphopantothenate => (R)-4'-Phosphopantothenoyl-L-cysteine. CTP + D-4'-Phosphopantothenate + L-Cysteine <=> CMP + Diphosphate + (R)-4'-Phosphopantothenoyl-L-cysteine (R04231, EC 6.3.2.5). Catalysed by phosphopantothenoylcysteine decarboxylase / phosphopantothenate---cysteine ligase: coaBC (GCE65_07505).
(3) (R)-4'-Phosphopantothenoyl-L-cysteine => Pantetheine 4'-phosphate. (R)-4'-Phosphopantothenoyl-L-cysteine <=> Pantetheine 4'-phosphate + CO2 (R03269, EC 4.1.1.36). Catalysed by phosphopantothenoylcysteine decarboxylase / phosphopantothenate---cysteine ligase: coaBC.
(4) Pantetheine 4'-phosphate => Dephospho-CoA. ATP + Pantetheine 4'-phosphate <=> Diphosphate + Dephospho-CoA (R03035, EC 2.7.7.3). Catalysed by pantetheine-phosphate adenylyltransferase: coaD (GCE65_05430).
(5) Dephospho-CoA => CoA. ATP + Dephospho-CoA <=> ADP + CoA (R00130, EC 2.7.1.24). Catalysed by dephospho-CoA kinase: GCE65_06545.

[Adenine ribonucleotide biosynthesis, IMP => ADP,ATP (module M00049, complete in this genome)]
(1) IMP => N6-(1,2-Dicarboxyethyl)-AMP. GTP + IMP + L-Aspartate <=> GDP + Orthophosphate + N6-(1,2-Dicarboxyethyl)-AMP (R01135, EC 6.3.4.4). Catalysed by adenylosuccinate synthase: GCE65_14900.
(2) N6-(1,2-Dicarboxyethyl)-AMP => AMP. N6-(1,2-Dicarboxyethyl)-AMP <=> Fumarate + AMP (R01083, EC 4.3.2.2). Catalysed by adenylosuccinate lyase: purB (GCE65_15595).
(3) AMP => ADP. ATP + AMP <=> 2 ADP (R00127, EC 2.7.4.3). Catalysed by adenylate kinase: GCE65_13590.
(4) ADP => ATP. ATP + NDP <=> ADP + Nucleoside triphosphate (R00331, EC 2.7.4.6). Catalysed by nucleoside-diphosphate kinase: GCE65_10675.

[Heme biosynthesis, plants and bacteria, glutamate => heme (module M00121, partly present)]
(1) L-Glutamate => L-Glutamyl-tRNA(Glu). tRNA(Glu) + L-Glutamate + ATP <=> L-Glutamyl-tRNA(Glu) + Diphosphate + AMP (R05578, EC 6.1.1.17). Catalysed by glutamyl-tRNA synthetase: GCE65_05255.
(2) L-Glutamyl-tRNA(Glu) => (S)-4-Amino-5-oxopentanoate. L-Glutamyl-tRNA(Glu) + NADPH + H+ <=> (S)-4-Amino-5-oxopentanoate + tRNA(Glu) + NADP+ (R04109, EC 1.2.1.70). Catalysed by glutamyl-tRNA reductase: GCE65_09500.
(3) (S)-4-Amino-5-oxopentanoate => 5-Aminolevulinate. 5-Aminolevulinate <=> (S)-4-Amino-5-oxopentanoate (R02272, EC 5.4.3.8). Catalysed by glutamate-1-semialdehyde 2,1-aminomutase: GCE65_09460.
(4) 5-Aminolevulinate => Porphobilinogen. 2 5-Aminolevulinate <=> Porphobilinogen + 2 H2O (R00036, EC 4.2.1.24). Catalysed by porphobilinogen synthase: hemB (GCE65_09465).
(5) Porphobilinogen => Hydroxymethylbilane. 4 Porphobilinogen + H2O <=> Hydroxymethylbilane + 4 Ammonia (R00084, EC 2.5.1.61). Catalysed by hydroxymethylbilane synthase: hemC (GCE65_09475).
(6) Hydroxymethylbilane => Uroporphyrinogen III. Reaction R03165. No gene is listed for this step.
(7) Uroporphyrinogen III => Coproporphyrinogen III. Uroporphyrinogen III <=> Coproporphyrinogen III + 4 CO2 (R03197, EC 4.1.1.37). Catalysed by uroporphyrinogen decarboxylase: hemE (GCE65_09495).
(8) Coproporphyrinogen III => Protoporphyrinogen IX. Reaction R03220 or R06895. No gene is listed for this step.
(9) Protoporphyrinogen IX => Protoporphyrin. Protoporphyrinogen IX + 3 Oxygen <=> Protoporphyrin + 3 Hydrogen peroxide (R03222, EC 1.3.3.4). Catalysed by protoporphyrinogen/coproporphyrinogen III oxidase: GCE65_09490. Alternatively: Protoporphyrinogen IX + 3 Quinone <=> Protoporphyrin + 3 Hydroquinone (R09489, EC 1.3.5.3). Catalysed by menaquinone-dependent protoporphyrinogen oxidase: GCE65_05760.
(10) Protoporphyrin => Heme. Protoporphyrin + Fe2+ <=> Heme + 2 H+ (R00310, EC 4.98.1.1). Catalysed by protoporphyrin/coproporphyrin ferrochelatase: GCE65_09480.

[Heme biosynthesis, bacteria, glutamyl-tRNA => coproporphyrin III => heme (module M00926, partly present)]
(1) L-Glutamyl-tRNA(Glu) => (S)-4-Amino-5-oxopentanoate. Reaction R04109 (GCE65_09500), as in step 2 of module M00121.
(2) (S)-4-Amino-5-oxopentanoate => 5-Aminolevulinate. Reaction R02272 (GCE65_09460), as in step 3 of module M00121.
(3) 5-Aminolevulinate => Porphobilinogen. Reaction R00036 (hemB), as in step 4 of module M00121.
(4) Porphobilinogen => Hydroxymethylbilane. Reaction R00084 (hemC), as in step 5 of module M00121.
(5) Hydroxymethylbilane => Uroporphyrinogen III. Reaction R03165. No gene is listed for this step.
(6) Uroporphyrinogen III => Coproporphyrinogen III. Reaction R03197 (hemE), as in step 7 of module M00121.
(7) Coproporphyrinogen III => Coproporphyrin III. Coproporphyrinogen III + 3 Oxygen <=> Coproporphyrin III + 3 Hydrogen peroxide (R04178, EC 1.3.3.15). Catalysed by protoporphyrinogen/coproporphyrinogen III oxidase: GCE65_09490.
(8) Coproporphyrin III => Fe-coproporphyrin III. Fe-coproporphyrin III + 2 H+ <=> Coproporphyrin III + Fe2+ (R11329, EC 4.99.1.9). Catalysed by protoporphyrin/coproporphyrin ferrochelatase: GCE65_09480.
(9) Fe-coproporphyrin III => Heme. Reaction R11522. No gene is listed for this step.

[De novo pyrimidine biosynthesis, glutamine (+ PRPP) => UMP (module M00051, partly present)]
(1) L-Glutamine => Carbamoyl phosphate. 2 ATP + L-Glutamine + HCO3- + H2O <=> 2 ADP + Orthophosphate + L-Glutamate + Carbamoyl phosphate (R00575, EC 6.3.5.5). Catalysed by carbamoyl-phosphate synthase large subunit: carB (GCE65_07480); carbamoyl-phosphate synthase small subunit: carA (GCE65_07475).
(2) Carbamoyl phosphate => N-Carbamoyl-L-aspartate. Carbamoyl phosphate + L-Aspartate <=> Orthophosphate + N-Carbamoyl-L-aspartate (R01397, EC 2.1.3.2). Catalysed by aspartate carbamoyltransferase catalytic subunit: GCE65_07460.
(3) N-Carbamoyl-L-aspartate => (S)-Dihydroorotate. (S)-Dihydroorotate + H2O <=> N-Carbamoyl-L-aspartate (R01993, EC 3.5.2.3). Catalysed by dihydroorotase: GCE65_07465.
(4) (S)-Dihydroorotate => Orotate. (S)-Dihydroorotate + Quinone <=> Orotate + Hydroquinone (R01868, EC 1.3.5.2). Catalysed by dihydroorotate dehydrogenase: GCE65_08090.
(5) Orotate + 5-Phospho-alpha-D-ribose 1-diphosphate => Orotidine 5'-phosphate. Orotidine 5'-phosphate + Diphosphate <=> Orotate + 5-Phospho-alpha-D-ribose 1-diphosphate (R01870, EC 2.4.2.10). Catalysed by orotate phosphoribosyltransferase: GCE65_15010.
(6) Orotidine 5'-phosphate => UMP. Orotidine 5'-phosphate <=> UMP + CO2 (R00965, EC 4.1.1.23). Catalysed by orotidine-5'-phosphate decarboxylase: pyrF (GCE65_07485).

[Menaquinone biosynthesis, chorismate (+ polyprenyl-PP) => menaquinol (module M00116, partly present)]
(1) Chorismate <=> Isochorismate (R01717, EC 5.4.4.2). Catalysed by menaquinone-specific isochorismate synthase: GCE65_14035.
(2) Isochorismate => 2-Succinyl-5-enolpyruvyl-6-hydroxy-3-cyclohexene-1-carboxylate. Isochorismate + 2-Oxoglutarate <=> 2-Succinyl-5-enolpyruvyl-6-hydroxy-3-cyclohexene-1-carboxylate + CO2 (R08165, EC 2.2.1.9). Catalysed by 2-succinyl-5-enolpyruvyl-6-hydroxy-3-cyclohexene-1-carboxylate synthase: menD (GCE65_14050).
(3) 2-Succinyl-5-enolpyruvyl-6-hydroxy-3-cyclohexene-1-carboxylate => (1R,6R)-6-Hydroxy-2-succinylcyclohexa-2,4-diene-1-carboxylate. Reaction R08166. No gene is listed for this step.
(4) (1R,6R)-6-Hydroxy-2-succinylcyclohexa-2,4-diene-1-carboxylate => 2-Succinylbenzoate. Reaction R04031. No gene is listed for this step.
(5) 2-Succinylbenzoate => 2-Succinylbenzoyl-CoA. ATP + 2-Succinylbenzoate + CoA <=> AMP + Diphosphate + 2-Succinylbenzoyl-CoA (R04030, EC 6.2.1.26). Catalysed by o-succinylbenzoate---CoA ligase: GCE65_14075.
(6) 2-Succinylbenzoyl-CoA => 1,4-Dihydroxy-2-naphthoyl-CoA. 2-Succinylbenzoyl-CoA <=> 1,4-Dihydroxy-2-naphthoyl-CoA + H2O (R07263, EC 4.1.3.36). Catalysed by naphthoate synthase: GCE65_14060.
(7) 1,4-Dihydroxy-2-naphthoyl-CoA => 1,4-Dihydroxy-2-naphthoate. Reaction R07262. No gene is listed for this step.
(8) 1,4-Dihydroxy-2-naphthoate + all-trans-Polyprenyl diphosphate => Demethylmenaquinol. all-trans-Polyprenyl diphosphate + 1,4-Dihydroxy-2-naphthoate <=> Demethylmenaquinol + Diphosphate + CO2 (R10757, EC 2.5.1.74). Catalysed by 1,4-dihydroxy-2-naphthoate polyprenyltransferase: GCE65_14080.
(9) Demethylmenaquinol => Menaquinol. Demethylmenaquinol + S-Adenosyl-L-methionine <=> Menaquinol + S-Adenosyl-L-homocysteine (R09736, EC 2.1.1.163). Catalysed by demethylmenaquinone methyltransferase / 2-methoxy-6-polyprenyl-1,4-benzoquinol methylase: GCE65_14025.

[Pantothenate biosynthesis, valine/L-aspartate => pantothenate (module M00119, partly present)]
(1) L-Valine <=> 3-Methyl-2-oxobutanoic acid. L-Valine + 2-Oxoglutarate <=> 3-Methyl-2-oxobutanoic acid + L-Glutamate (R01214, EC 2.6.1.42). Catalysed by branched-chain amino acid aminotransferase: GCE65_05155, GCE65_07185.
(2) 3-Methyl-2-oxobutanoic acid => 2-Dehydropantoate. 5,10-Methylenetetrahydrofolate + 3-Methyl-2-oxobutanoic acid + H2O <=> Tetrahydrofolate + 2-Dehydropantoate (R01226, EC 2.1.2.11). Catalysed by 3-methyl-2-oxobutanoate hydroxymethyltransferase: panB (GCE65_08205).
(3) 2-Dehydropantoate => (R)-Pantoate. (R)-Pantoate + NADP+ <=> 2-Dehydropantoate + NADPH + H+ (R02472, EC 1.1.1.169). Catalysed by 2-dehydropantoate 2-reductase: GCE65_08020.
(4) New starting compound: L-Aspartate => beta-Alanine. L-Aspartate <=> beta-Alanine + CO2 (R00489, EC 4.1.1.11). Catalysed by aspartate 1-decarboxylase: GCE65_02000.
(5) (R)-Pantoate + beta-Alanine => Pantothenate. Reaction R02473. No gene is listed for this step.

[Molybdenum cofactor biosynthesis, GTP => molybdenum cofactor (module M00880, partly present)]
(1) GTP => (8S)-3',8-Cyclo-7,8-dihydroguanosine 5'-triphosphate. GTP + S-Adenosyl-L-methionine + Reduced acceptor <=> (8S)-3',8-Cyclo-7,8-dihydroguanosine 5'-triphosphate + 5'-Deoxyadenosine + L-Methionine + Acceptor (R09394, EC 4.1.99.22). Catalysed by GTP 3',8-cyclase: moaA (GCE65_02300).
(2) (8S)-3',8-Cyclo-7,8-dihydroguanosine 5'-triphosphate => Precursor Z. (8S)-3',8-Cyclo-7,8-dihydroguanosine 5'-triphosphate + H2O <=> Precursor Z + Diphosphate (R11372, EC 4.6.1.17). Catalysed by cyclic pyranopterin monophosphate synthase: moaC (GCE65_02550).
(3) Precursor Z => Molybdopterin. Precursor Z + 2 Thiocarboxy-[sulfur-carrier protein] <=> Molybdopterin + 2 Sulfur-carrier protein (R09395, EC 2.8.1.12). Catalysed by molybdopterin synthase catalytic subunit: GCE65_02295.
(4) Molybdopterin => Adenylated molybdopterin. Reaction R09726. No gene is listed for this step.
(5) Adenylated molybdopterin => Molybdoenzyme molybdenum cofactor. Adenylated molybdopterin + Molybdate <=> Molybdoenzyme molybdenum cofactor + AMP + H2O (R09735, EC 2.10.1.1). Catalysed by molybdopterin molybdotransferase: GCE65_00970, GCE65_02555, GCE65_02940.

[C1-unit interconversion, prokaryotes (module M00140, partly present)]
(1) Tetrahydrofolate => 5,10-Methylenetetrahydrofolate. 5,10-Methylenetetrahydrofolate + Glycine + H2O <=> Tetrahydrofolate + L-Serine (R00945, EC 2.1.2.1). Catalysed by glycine hydroxymethyltransferase: GCE65_13115.
(2) 5,10-Methylenetetrahydrofolate <=> 5,10-Methenyltetrahydrofolate. 5,10-Methylenetetrahydrofolate + NADP+ <=> 5,10-Methenyltetrahydrofolate + NADPH (R01220, EC 1.5.1.5). Catalysed by methylenetetrahydrofolate dehydrogenase (NADP+) / methenyltetrahydrofolate cyclohydrolase: GCE65_13110.
(3) 5,10-Methenyltetrahydrofolate <=> 10-Formyltetrahydrofolate. 5,10-Methenyltetrahydrofolate + H2O <=> 10-Formyltetrahydrofolate + H+ (R01655, EC 3.5.4.9). Catalysed by methylenetetrahydrofolate dehydrogenase (NADP+) / methenyltetrahydrofolate cyclohydrolase: GCE65_13110.
(4) 10-Formyltetrahydrofolate => Tetrahydrofolate. Reaction R00943. No gene is listed for this step.

[Further reactions]
Malonyl-[acp] methyl ester => 3-Ketoglutaryl-[acp] methyl ester. Malonyl-[acp] methyl ester + Malonyl-[acyl-carrier protein] <=> 3-Ketoglutaryl-[acp] methyl ester + CO2 + Acyl-carrier protein (R10115, EC 2.3.1.179). Catalysed by 3-oxoacyl-[acyl-carrier-protein] synthase II: GCE65_03985, GCE65_08360.
3-Ketoglutaryl-[acp] methyl ester => 3-Hydroxyglutaryl-[acp] methyl ester. 3-Ketoglutaryl-[acp] methyl ester + NADPH + H+ <=> 3-Hydroxyglutaryl-[acp] methyl ester + NADP+ (R10116, EC 1.1.1.100). Catalysed by 3-oxoacyl-[acyl-carrier protein] reductase: GCE65_04015, GCE65_11600, GCE65_14830, GCE65_15305.
Glutaryl-[acp] methyl ester => 3-Ketopimeloyl-[acp] methyl ester. Glutaryl-[acp] methyl ester + Malonyl-[acyl-carrier protein] <=> 3-Ketopimeloyl-[acp] methyl ester + CO2 + Acyl-carrier protein (R10119, EC 2.3.1.179). Catalysed by 3-oxoacyl-[acyl-carrier-protein] synthase II: GCE65_03985, GCE65_08360.
3-Ketopimeloyl-[acp] methyl ester => 3-Hydroxypimeloyl-[acp] methyl ester. 3-Ketopimeloyl-[acp] methyl ester + NADPH + H+ <=> 3-Hydroxypimeloyl-[acp] methyl ester + NADP+ (R10120, EC 1.1.1.100). Catalysed by 3-oxoacyl-[acyl-carrier protein] reductase: GCE65_04015, GCE65_11600, GCE65_14830, GCE65_15305.
Riboflavin => FMN. ATP + Riboflavin <=> ADP + FMN (R00549, EC 2.7.1.26). Catalysed by riboflavin kinase / FMN adenylyltransferase: GCE65_10455.
FMN => FAD. ATP + FMN <=> Diphosphate + FAD (R00161, EC 2.7.7.2). Catalysed by riboflavin kinase / FMN adenylyltransferase: GCE65_10455.
Thiamin monophosphate => Thiamin diphosphate. ATP + Thiamin monophosphate <=> ADP + Thiamin diphosphate (R00617, EC 2.7.4.16). Catalysed by thiamine-monophosphate kinase: GCE65_05375.
2-Methoxy-6-all-trans-polyprenyl-1,4-benzoquinol => 5-Methoxy-2-methyl-3-(all-trans-polyprenyl)benzene-1,4-diol. S-Adenosyl-L-methionine + 2-Methoxy-6-all-trans-polyprenyl-1,4-benzoquinol <=> S-Adenosyl-L-homocysteine + 5-Methoxy-2-methyl-3-(all-trans-polyprenyl)benzene-1,4-diol (R09737, EC 2.1.1.201). Catalysed by demethylmenaquinone methyltransferase / 2-methoxy-6-polyprenyl-1,4-benzoquinol methylase: GCE65_14025.
Nicotinate D-ribonucleotide => Deamino-NAD+. ATP + Nicotinate D-ribonucleotide <=> Diphosphate + Deamino-NAD+ (R03005, EC 2.7.7.18). Catalysed by nicotinate-nucleotide adenylyltransferase: GCE65_09925.
Deamino-NAD+ => NAD+. ATP + Deamino-NAD+ + Ammonia <=> AMP + Diphosphate + NAD+ (R00189, EC 6.3.1.5). Catalysed by NAD+ synthase: nadE (GCE65_02485), nadE (GCE65_07645).
D-Fructose 6-phosphate => D-Mannose 6-phosphate. D-Mannose 6-phosphate <=> D-Fructose 6-phosphate (R00772, EC 5.3.1.8). Catalysed by mannose-6-phosphate isomerase: manA (GCE65_04480).
6-(Hydroxymethyl)-7,8-dihydropterin => Dihydropteroate. 6-(Hydroxymethyl)-7,8-dihydropterin + 4-Aminobenzoate <=> Dihydropteroate + H2O (R03066, EC 2.5.1.15). Catalysed by dihydropteroate synthase: folP (GCE65_01970).
6-Hydroxymethyl-7,8-dihydropterin diphosphate => Dihydropteroate. 6-Hydroxymethyl-7,8-dihydropterin diphosphate + 4-Aminobenzoate <=> Diphosphate + Dihydropteroate (R03067, EC 2.5.1.15). Catalysed by dihydropteroate synthase: folP.
Dihydropteroate => Dihydrofolate. ATP + Dihydropteroate + L-Glutamate <=> ADP + Orthophosphate + Dihydrofolate (R02237, EC 6.3.2.12, 6.3.2.17). Catalysed by dihydrofolate synthase / folylpolyglutamate synthase: GCE65_10735.
Dihydrofolate <=> Tetrahydrofolate. Tetrahydrofolate + NAD+ <=> Dihydrofolate + NADH + H+ (R00936, EC 1.5.1.3). Catalysed by dihydrofolate reductase: GCE65_12720.
Dihydrofolate <=> Tetrahydrofolate. Tetrahydrofolate + NADP+ <=> Dihydrofolate + NADPH + H+ (R00939, EC 1.5.1.3). Catalysed by dihydrofolate reductase: GCE65_12720.
D-Glucose 1-phosphate => UDP-glucose. UTP + D-Glucose 1-phosphate <=> Diphosphate + UDP-glucose (R00289, EC 2.7.7.9). Catalysed by UTP--glucose-1-phosphate uridylyltransferase: GCE65_02935.
UDP-glucose => UDP-glucuronate. UDP-glucose + H2O + 2 NAD+ <=> UDP-glucuronate + 2 NADH + 2 H+ (R00286, EC 1.1.1.22). Catalysed by UDPglucose 6-dehydrogenase: GCE65_02530.
2-Oxo-3-hydroxy-4-phosphobutanoate <=> O-Phospho-4-hydroxy-L-threonine. O-Phospho-4-hydroxy-L-threonine + 2-Oxoglutarate <=> 2-Oxo-3-hydroxy-4-phosphobutanoate + L-Glutamate (R05085, EC 2.6.1.52). Catalysed by phosphoserine aminotransferase: GCE65_02755.
Thiamin monophosphate => Thiamine. Thiamin monophosphate + H2O <=> Thiamine + Orthophosphate (R02135, EC 3.1.3.1). Catalysed by alkaline phosphatase: phoA (GCE65_12115).
Coenzyme F420-0 => Coenzyme F420-1. Coenzyme F420-0 + GTP + L-Glutamate <=> Coenzyme F420-1 + GDP + Orthophosphate (R09399, EC 6.3.2.31). Catalysed by coenzyme F420-0:L-glutamate ligase / coenzyme F420-1:gamma-L-glutamate ligase: cofE (GCE65_10870).
Coenzyme F420-1 => Coenzyme F420. Coenzyme F420-1 + GTP + L-Glutamate <=> Coenzyme F420 + GDP + Orthophosphate (R09400, EC 6.3.2.34). Catalysed by coenzyme F420-0:L-glutamate ligase / coenzyme F420-1:gamma-L-glutamate ligase: cofE.
3-Aminopropanal => beta-Alanine. 3-Aminopropanal + NAD+ + H2O <=> beta-Alanine + NADH + H+ (R00904, EC 1.2.1.3). Catalysed by aldehyde dehydrogenase (NAD+): GCE65_12965, GCE65_15285.
D-Ribose 5-phosphate + D-Glyceraldehyde 3-phosphate + L-Glutamine => Pyridoxal phosphate. D-Ribose 5-phosphate + D-Glyceraldehyde 3-phosphate + L-Glutamine <=> Pyridoxal phosphate + L-Glutamate + 3 H2O + Orthophosphate (R10089, EC 4.3.3.6). Catalysed by pyridoxal 5'-phosphate synthase pdxS subunit: pdxS (GCE65_07275).
7,8-Dihydroneopterin 3'-triphosphate => 7,8-Dihydroneopterin. 7,8-Dihydroneopterin 3'-triphosphate + 3 H2O <=> 7,8-Dihydroneopterin + 3 Orthophosphate (R04620, EC 3.1.3.1). Catalysed by alkaline phosphatase: phoA.
Chorismate => 4-Amino-4-deoxychorismate. Chorismate + L-Glutamine <=> 4-Amino-4-deoxychorismate + L-Glutamate (R01716, EC 2.6.1.85). Catalysed by para-aminobenzoate synthetase component II: GCE65_00280; para-aminobenzoate synthetase component I: GCE65_07180.
Heme => Heme O. Heme + H2O + trans,trans-Farnesyl diphosphate <=> Heme O + Diphosphate (R07411, EC 2.5.1.141). Catalysed by heme o synthase: GCE65_06725.
Heme O => Heme A. Heme O + H2O + 2 Acceptor <=> Heme A + 2 Reduced acceptor (R07412, EC 1.17.99.9). Catalysed by heme a synthase: GCE65_05910.
GTP => 7,8-Dihydroneopterin 3'-triphosphate. GTP + H2O <=> 7,8-Dihydroneopterin 3'-triphosphate + Formate (R00424, EC 3.5.4.16). Catalysed by GTP cyclohydrolase IA: folE (GCE65_00710), folE (GCE65_01965).
NAD+ => NADP+. ATP + NAD+ <=> ADP + NADP+ (R00104, EC 2.7.1.23). Catalysed by NAD+ kinase: GCE65_05865.
Dihydrofolate <=> Folate. Dihydrofolate + NAD+ <=> Folate + NADH + H+ (R02235, EC 1.5.1.3). Catalysed by dihydrofolate reductase: GCE65_12720.
Folate => Tetrahydrofolate. Tetrahydrofolate + 2 NAD+ <=> Folate + 2 NADH + 2 H+ (R00937, EC 1.5.1.3). Catalysed by dihydrofolate reductase: GCE65_12720.
Tetrahydrofolate <=> THF-L-glutamate. ATP + Tetrahydrofolate + L-Glutamate <=> ADP + Orthophosphate + THF-L-glutamate (R00942, EC 6.3.2.17). Catalysed by dihydrofolate synthase / folylpolyglutamate synthase: GCE65_10735.
Folate => Tetrahydrofolate. Tetrahydrofolate + 2 NADP+ <=> Folate + 2 NADPH + 2 H+ (R00940, EC 1.5.1.3). Catalysed by dihydrofolate reductase: GCE65_12720.
Dihydrofolate <=> Folate. Dihydrofolate + NADP+ <=> Folate + NADPH + H+ (R02236, EC 1.5.1.3). Catalysed by dihydrofolate reductase: GCE65_12720.
Enzyme N6-(dihydrolipoyl)lysine <=> Enzyme N6-(lipoyl)lysine. Enzyme N6-(dihydrolipoyl)lysine + NAD+ <=> Enzyme N6-(lipoyl)lysine + NADH + H+ (R07618, EC 1.8.1.4). Catalysed by dihydrolipoyl dehydrogenase: lpdA (GCE65_08110).
Pyridoxal <=> Pyridoxal phosphate. ATP + Pyridoxal <=> ADP + Pyridoxal phosphate (R00174, EC 2.7.1.35). Catalysed by pyridoxine kinase: thiD (GCE65_10110).
L-Methionine => S-Adenosyl-L-methionine. Orthophosphate + Diphosphate + S-Adenosyl-L-methionine <=> ATP + L-Methionine + H2O (R00177, EC 2.5.1.6). Catalysed by S-adenosylmethionine synthetase: GCE65_07510.
Nicotinamide => Nicotinate. Nicotinamide + H2O <=> Nicotinate + Ammonia (R01268, EC 3.5.1.19). Catalysed by nicotinamidase/pyrazinamidase: GCE65_03355.
Nicotinate => Nicotinate D-ribonucleotide. Nicotinate D-ribonucleotide + Diphosphate + ADP + Orthophosphate <=> Nicotinate + 5-Phospho-alpha-D-ribose 1-diphosphate + ATP + H2O + H+ (R01724, EC 6.3.4.21). Catalysed by nicotinate phosphoribosyltransferase: GCE65_12315.
Pyridoxine <=> Pyridoxine phosphate. ATP + Pyridoxine <=> ADP + Pyridoxine phosphate (R01909, EC 2.7.1.35). Catalysed by pyridoxine kinase: thiD.
L-Cysteine => [Enzyme]-S-sulfanylcysteine. [Enzyme]-cysteine + L-Cysteine <=> [Enzyme]-S-sulfanylcysteine + L-Alanine (R07460, EC 2.8.1.7). Catalysed by cysteine desulfurase: GCE65_04940.
Octanoic acid => [Lipoyl-carrier protein E2]-N6-octanoyl-L-lysine. ATP + Octanoic acid + Lipoyl-carrier protein E2 <=> [Lipoyl-carrier protein E2]-N6-octanoyl-L-lysine + AMP + Diphosphate (R12429, EC 6.3.1.20). Catalysed by lipoate---protein ligase: GCE65_05170.
7,8-Dihydrobiopterin => Tetrahydrobiopterin. Tetrahydrobiopterin + NADP+ <=> 7,8-Dihydrobiopterin + NADPH + H+ (R11765, EC 1.5.1.3). Catalysed by dihydrofolate reductase: GCE65_12720.
THF-polyglutamate <=> THF-polyglutamate. ATP + THF-polyglutamate(n) + L-Glutamate <=> ADP + Orthophosphate + THF-polyglutamate(n+1) (R04241, EC 6.3.2.17). Catalysed by dihydrofolate synthase / folylpolyglutamate synthase: GCE65_10735.

[Modules complete in this genome]
Adenine ribonucleotide biosynthesis, IMP => ADP,ATP (M00049)
Pyrimidine ribonucleotide biosynthesis, UMP => UDP/UTP,CDP/CTP (M00052)
Coenzyme A biosynthesis, pantothenate => CoA (M00120)
